Cardiolipin Biosynthesis CL(22:5(7Z,10Z,13Z,16Z,19Z)/18:0/22:5(7Z,10Z,13Z,16Z,19Z)/22:6(4Z,7Z,10Z,13Z,16Z,19Z)) (SMP0095543, PW096564)

Organism: Rattus norvegicus
Category: Metabolic

Reactions
1. NADH + Dihydroxyacetone phosphate + Hydrogen Ion => NAD + Glycerol 3-phosphate; enzyme: Glycerol-3-phosphate dehydrogenase [NAD(+)], cytoplasmic (Gpd1l)
2. Clupanodonoyl-CoA + Glycerol 3-phosphate => Coenzyme A + LPA(22:5(7Z,10Z,13Z,16Z,19Z)/0:0); enzyme: Glycerol-3-phosphate acyltransferase 2, mitochondrial (Gpat2)
3. Stearoyl-CoA + LPA(22:5(7Z,10Z,13Z,16Z,19Z)/0:0) => Coenzyme A + PA(22:5(7Z,10Z,13Z,16Z,19Z)/18:0); enzyme: 1-acylglycerol-3-phosphate O-acyltransferase 1
4. Transport: PA(22:5(7Z,10Z,13Z,16Z,19Z)/18:0) [Mitochondrial Outer Membrane] => PA(22:5(7Z,10Z,13Z,16Z,19Z)/18:0) [Mitochondrial Inner Membrane]
5. Cytidine triphosphate + PA(22:5(7Z,10Z,13Z,16Z,19Z)/18:0) => CDP-DG(22:5(7Z,10Z,13Z,16Z,19Z)/18:0) + Pyrophosphate; enzyme: Phosphatidate cytidylyltransferase (Cds2); EC 2.7.7.41
6. CDP-DG(22:5(7Z,10Z,13Z,16Z,19Z)/18:0) + Glycerol 3-phosphate => PGP(22:5(7Z,10Z,13Z,16Z,19Z)/18:0) + Cytidine monophosphate; enzyme: CDP-diacylglycerol--glycerol-3-phosphate 3-phosphatidyltransferase (Pgs1); EC 2.7.8.5
7. PGP(22:5(7Z,10Z,13Z,16Z,19Z)/18:0) + Water => PG(22:5(7Z,10Z,13Z,16Z,19Z)/18:0) + Phosphate; enzyme: Phosphatidylglycerophosphatase and protein-tyrosine phosphatase 1 (Ptpmt1)
8. PG(22:5(7Z,10Z,13Z,16Z,19Z)/18:0) + CDP-DG(22:5(7Z,10Z,13Z,16Z,19Z)/22:6(4Z,7Z,10Z,13Z,16Z,19Z)) => Cytidine monophosphate + CL(22:5(7Z,10Z,13Z,16Z,19Z)/18:0/22:5(7Z,10Z,13Z,16Z,19Z)/22:6(4Z,7Z,10Z,13Z,16Z,19Z)); enzyme: Cardiolipin synthase (CMP-forming) (Crls1)

Linked pathways
Glycolysis via Dihydroxyacetone phosphate

Proteins
Phosphatidate cytidylyltransferase (Cds2, G3V8W2); Phosphatidylglycerophosphatase and protein-tyrosine phosphatase 1 (Ptpmt1, G3V7B6); CDP-diacylglycerol--glycerol-3-phosphate 3-phosphatidyltransferase (Pgs1, D4A5W8); Cardiolipin synthase (CMP-forming) (Crls1, Q5U2V5); Glycerol-3-phosphate dehydrogenase [NAD(+)] (Gpd1l, D3ZAP9); Glycerol-3-phosphate acyltransferase 2, mitochondrial (Gpat2, D3ZI76); 1-acylglycerol-3-phosphate O-acyltransferase 1

Metabolites
CDP-DG(22:5(7Z,10Z,13Z,16Z,19Z)/18:0); CDP-DG(22:5(7Z,10Z,13Z,16Z,19Z)/22:6(4Z,7Z,10Z,13Z,16Z,19Z)); CL(22:5(7Z,10Z,13Z,16Z,19Z)/18:0/22:5(7Z,10Z,13Z,16Z,19Z)/22:6(4Z,7Z,10Z,13Z,16Z,19Z)); Clupanodonoyl-CoA; Coenzyme A; Cytidine monophosphate; Cytidine triphosphate; Dihydroxyacetone phosphate; Glycerol 3-phosphate; Hydrogen Ion; LPA(22:5(7Z,10Z,13Z,16Z,19Z)/0:0); NAD; NADH; PA(22:5(7Z,10Z,13Z,16Z,19Z)/18:0); PG(22:5(7Z,10Z,13Z,16Z,19Z)/18:0); PGP(22:5(7Z,10Z,13Z,16Z,19Z)/18:0); Phosphate; Pyrophosphate; Stearoyl-CoA; Water

Summary
Cardiolipin (CL) is an important component of the inner mitochondrial membrane where it constitutes about 20% of the total lipid composition. It is essential for the optimal function of numerous enzymes that are involved in mitochondrial energy metabolism (Wikipedia). Cardiolipin biosynthesis occurs mainly in the mitochondria, but there also exists an alternative synthesis route for CDP-diacylglycerol that takes place in the endoplasmic reticulum. This second route may supplement this pathway. All membrane-localized enzymes are coloured dark green in the image. First, dihydroxyacetone phosphate (or glycerone phosphate) from glycolysis is used by the cytosolic enzyme glycerol-3-phosphate dehydrogenase [NAD(+)] to synthesize sn-glycerol 3-phosphate. Second, the mitochondrial outer membrane enzyme glycerol-3-phosphate acyltransferase esterifies an acyl-group to the sn-1 position of sn-glycerol 3-phosphate to form 1-acyl-sn-glycerol 3-phosphate (lysophosphatidic acid or LPA). Third, the enzyme 1-acyl-sn-glycerol-3-phosphate acyltransferase converts LPA into phosphatidic acid (PA or 1,2-diacyl-sn-glycerol 3-phosphate) by esterifying an acyl-group to the sn-2 position of the glycerol backbone. PA is then transferred to the inner mitochondrial membrane to continue cardiolipin synthesis. Fourth, magnesium-dependent phosphatidate cytidylyltransferase catalyzes the conversion of PA into CDP-diacylglycerol. Fifth, CDP-diacylglycerol--glycerol-3-phosphate 3-phosphatidyltransferase synthesizes phosphatidylglycerophosphate (PGP). Sixth, phosphatidylglycerophosphatase and protein-tyrosine phosphatase dephosphorylates PGP to form phosphatidylglycerol (PG). Last, cardiolipin synthase catalyzes the synthesis of cardiolipin by transferring a phosphatidyl group from a second CDP-diacylglycerol to PG. It requires a divalent metal cation cofactor.